# Cardiolipin Biosynthesis CL(8:0/11:0/i-18:0/i-22:0) (SMP0226942)

Organism: Homo sapiens
Category: Metabolite Pathway / Metabolic

## Description
Cardiolipin (CL) is an important component of the inner mitochondrial membrane where it constitutes about 20% of the total lipid composition. It is essential for the optimal function of numerous enzymes that are involved in mitochondrial energy metabolism (Wikipedia). Cardiolipin biosynthesis occurs mainly in the mitochondria, but there also exists an alternative synthesis route for CDP-diacylglycerol that takes place in the endoplasmic reticulum. This second route may supplement this pathway. All membrane-localized enzymes are coloured dark green in the image. First, dihydroxyacetone phosphate (or glycerone phosphate) from glycolysis is used by the cytosolic enzyme glycerol-3-phosphate dehydrogenase [NAD(+)] to synthesize sn-glycerol 3-phosphate. Second, the mitochondrial outer membrane enzyme glycerol-3-phosphate acyltransferase esterifies an acyl-group to the sn-1 position of sn-glycerol 3-phosphate to form 1-acyl-sn-glycerol 3-phosphate (lysophosphatidic acid or LPA). Third, the enzyme 1-acyl-sn-glycerol-3-phosphate acyltransferase converts LPA into phosphatidic acid (PA or 1,2-diacyl-sn-glycerol 3-phosphate) by esterifying an acyl-group to the sn-2 position of the glycerol backbone. PA is then transferred to the inner mitochondrial membrane to continue cardiolipin synthesis. Fourth, magnesium-dependent phosphatidate cytidylyltransferase catalyzes the conversion of PA into CDP-diacylglycerol. Fifth, CDP-diacylglycerol--glycerol-3-phosphate 3-phosphatidyltransferase synthesizes phosphatidylglycerophosphate (PGP). Sixth, phosphatidylglycerophosphatase and protein-tyrosine phosphatase dephosphorylates PGP to form phosphatidylglycerol (PG). Last, cardiolipin synthase catalyzes the synthesis of cardiolipin by transferring a phosphatidyl group from a second CDP-diacylglycerol to PG. It requires a divalent metal cation cofactor.

## Reactions among these elements
1. Dihydroxyacetone phosphate + NADH => Glycerol 3-phosphate + NAD; enzyme: Glycerol-3-phosphate dehydrogenase [NAD(+)], cytoplasmic (GPD1)
2. Octanoyl-CoA + Glycerol 3-phosphate => Coenzyme A + LysoPA(8:0/0:0); enzyme: Glycerol-3-phosphate acyltransferase (GPAM)

## Proteins
Glycerol-3-phosphate dehydrogenase [NAD(+)], cytoplasmic (GPD1, P21695); 1-Acyl-sn-glycerol-3-phosphate acyltransferase epsilon (AGPAT5, Q9NUQ2); Phosphatidate cytidylyltransferase 2 (CDS2, O95674); CDP-diacylglycerol--glycerol-3-phosphate 3-phosphatidyltransferase, mitochondrial (PGS1, Q32NB8); Phosphatidylglycerophosphatase and protein-tyrosine phosphatase 1 (PTPMT1, Q8WUK0); Cardiolipin synthase (CRLS1, Q9UJA2); Glycerol-3-phosphate acyltransferase

## Genes in the diagram
GPAM

## Metabolites
CDP-DG(i-18:0/i-22:0); Coenzyme A; Cytidine monophosphate; Cytidine triphosphate; Dihydroxyacetone phosphate; Glycerol 3-phosphate; Hydrogen Ion; LysoPA(8:0/0:0); NAD; NADH; Octanoyl-CoA; PG(16:0/16:0); Phosphate; Pyrophosphate; Undecanoyl-CoA; Water

## References
PMID 16678169, PMID 21173190, PMID 22409430, PMID 18238778, PMID 24549054, PMID 7772607, PMID 14702039, PMID 17974005